One subsystem of BiGGr 2605619_8, a genome-scale metabolic model of Escherichia coli O16:H48 (genome 2605619.8): 39 reactions and 11 genes.
The model file names no subsystems; reactions are grouped by the subsystem or pathway that their identifiers have in BiGG, VMH, KEGG or MetaCyc, so a group may be only a fragment of its pathway.

1. Glycerophosphodiester phosphodiesterase (Glycerophosphocholine), EC 3.1.4.2, 3.1.4.46
   choline alfoscerate + H2O -> choline + sn-glycerol 3-phosphate(2-) + hydron  (cytosol)
   Genes: IJAIGKOA_00266

2. CDP-diacylglycerol synthetase (n-C16:0), EC 2.7.7.41
   CTP(4-) + hydron + 1,2-dihexadecanoyl-sn-glycerol-3-phosphate(2-) -> CDP-dipalmitoyl-sn-glycerol(2-) + diphosphate(3-)  (cytosol)
   Genes: IJAIGKOA_03584

3. CDP-Diacylglycerol pyrophostatase (n-C16:0), EC 3.6.1.26
   CDP-dipalmitoyl-sn-glycerol(2-) + H2O -> cytidine 5'-monophosphate(2-) + 2 hydron + 1,2-dihexadecanoyl-sn-glycerol-3-phosphate(2-)  (cytosol)
   Genes: IJAIGKOA_04255

4. aldose reductase (acetol)
   hydroxyacetone + hydron + NADH(2-) -> (R)-propane-1,2-diol + NAD(1-)  (cytosol)
   Genes: IJAIGKOA_04228

5. Phosphatidate phosphatase (n-C16:0), EC 3.1.3.4
   H2O + 1,2-dihexadecanoyl-sn-glycerol-3-phosphate(2-) -> 1,2-dipalmitoyl-sn-glycerol + phosphate  (cytosol)
   Genes: IJAIGKOA_02439

6. diacylglycerol kinase (n-C16:0), EC 2.7.1.107
   1,2-dipalmitoyl-sn-glycerol + ATP(4-) -> ADP(3-) + hydron + 1,2-dihexadecanoyl-sn-glycerol-3-phosphate(2-)  (cytosol)
   Genes: IJAIGKOA_04127

7. Glycerophosphodiester phosphodiesterase (Glycerophosphoinositol), EC 3.1.4.44
   1-(sn-glycero-3-O-phosphonato)-1D-myo-inositol + H2O -> sn-glycerol 3-phosphate(2-) + hydron + myo-inositol  (cytosol)
   Genes: IJAIGKOA_00266

8. Glycerophosphodiester phosphodiesterase (Glycerophosphocholine), EC 3.1.4.2, 3.1.4.46
   choline alfoscerate + H2O -> choline + sn-glycerol 3-phosphate(2-) + hydron  (periplasm)
   Genes: IJAIGKOA_01469

9. Glycerophosphodiester phosphodiesterase (Glycerophosphoinositol), EC 3.1.4.44
   1-(sn-glycero-3-O-phosphonato)-1D-myo-inositol + H2O -> sn-glycerol 3-phosphate(2-) + hydron + myo-inositol  (periplasm)
   Genes: IJAIGKOA_01469

10. Glycerophosphodiester phosphodiesterase (Glycerophosphoserine), EC 3.1.4.46
   sn-glycero-3-phosphoserine(1-) + H2O -> sn-glycerol 3-phosphate(2-) + hydron + L-serine  (periplasm)
   Genes: IJAIGKOA_01469

11. Glycerophosphodiester phosphodiesterase (Glycerophosphoglycerol), EC 3.1.4.46
   sn-glycero-3-phosphoglycerol(1-) + H2O -> sn-glycerol 3-phosphate(2-) + glycerol + hydron  (cytosol)
   Genes: IJAIGKOA_00266

12. Lysophospholipase L2 (2-acylglycerophosphoethanolamine, n-C14:0)
   PE(0:0/14:0) + H2O -> glycerophosphatidylethanolamine + hydron + tetradecanoate  (cytosol)
   Genes: IJAIGKOA_04349

13. Glycerophosphodiester phosphodiesterase (Glycerophosphoethanolamine), EC 3.1.4.2, 3.1.4.46
   glycerophosphatidylethanolamine + H2O -> ethanolaminium(1+) + sn-glycerol 3-phosphate(2-) + hydron  (cytosol)
   Genes: IJAIGKOA_00266

14. Phospholipase A1 (phosphatidylethanolamine, n-C16:0) (periplasm), EC 3.1.1.32
   H2O + 1,2-dihexadecanoyl-sn-glycero-3-phosphoethanolamine zwitterion -> 2-hexadecanoyl-sn-glycero-3-phosphoethanolamine zwitterion + hydron + hexadecanoate  (periplasm)
   Genes: IJAIGKOA_04353

15. Lysophospholipase L2 (2-acylglycerophosphoethanolamine, n-C18:0), EC 3.1.1.5
   2-octadecanoyl-sn-glycero-3-phosphoethanolamine + H2O -> glycerophosphatidylethanolamine + hydron + octadecanoate  (cytosol)
   Genes: IJAIGKOA_04349

16. 2-acyl-glycerophospho-ethanolamine acyltransferase (n-C18:0), EC 2.3.1.40
   2-octadecanoyl-sn-glycero-3-phosphoethanolamine + ATP(4-) + octadecanoate -> adenosine 5'-monophosphate(2-) + 1,2-distearoylphosphatidylethanolamine zwitterion + diphosphate(3-)  (cytosol)
   Genes: IJAIGKOA_00874

17. Phospholipase A1 (phosphatidylethanolamine, n-C18:0) (periplasm), EC 3.1.1.32
   H2O + 1,2-distearoylphosphatidylethanolamine zwitterion -> 2-octadecanoyl-sn-glycero-3-phosphoethanolamine + hydron + octadecanoate  (periplasm)
   Genes: IJAIGKOA_04353

18. Phosphatidate phosphatase (periplasmic, n-C14:0)
   H2O + 1,2-dimyrsitoylphosphatidate(2-) -> 1,2 ditetradecanoylglycerol + phosphate  (periplasm)
   Genes: IJAIGKOA_02439

19. Phosphatidate phosphatase (periplasmic, n-C16:0), EC 3.1.3.4
   H2O + 1,2-dihexadecanoyl-sn-glycerol-3-phosphate(2-) -> 1,2-dipalmitoyl-sn-glycerol + phosphate  (periplasm)
   Genes: IJAIGKOA_02439

20. Glycerophosphodiester phosphodiesterase (Glycerophosphoserine), EC 3.1.4.46
   sn-glycero-3-phosphoserine(1-) + H2O -> sn-glycerol 3-phosphate(2-) + hydron + L-serine  (cytosol)
   Genes: IJAIGKOA_00266

21. Lysophospholipase L1 (2-acylglycerophosphoglycerol, n-C18:0) (periplasm)
   1-octadecanoyl-sn-glycero-3-phospho-(1'-sn-glycerol)(1-) + H2O -> sn-glycero-3-phosphoglycerol(1-) + hydron + octadecanoate  (periplasm)
   Genes: IJAIGKOA_03293

22. Glycerophosphodiester phosphodiesterase (Glycerophosphoglycerol), EC 3.1.4.46
   sn-glycero-3-phosphoglycerol(1-) + H2O -> sn-glycerol 3-phosphate(2-) + glycerol + hydron  (periplasm)
   Genes: IJAIGKOA_01469

23. Lysophospholipase L1 (2-acylglycerophosphoglycerol, n-C16:0) (periplasm)
   1-hexadecanoyl-sn-glycero-3-phospho-(1'-sn-glycerol)(1-) + H2O -> sn-glycero-3-phosphoglycerol(1-) + hydron + hexadecanoate  (periplasm)
   Genes: IJAIGKOA_03293

24. Phospholipase A2 (phosphatidylethanolamine, n-C16:0) (periplasm)
   H2O + 1,2-dihexadecanoyl-sn-glycero-3-phosphoethanolamine zwitterion -> 1-hexadecanoyl-sn-glycero-3-phosphoethanolamine zwitterion + hydron + hexadecanoate  (periplasm)
   Genes: IJAIGKOA_04353

25. Lysophospholipase L1 (2-acylglycerophosphoethanolamine, n-C16:0) (periplasm)
   1-hexadecanoyl-sn-glycero-3-phosphoethanolamine zwitterion + H2O -> glycerophosphatidylethanolamine + hydron + hexadecanoate  (periplasm)
   Genes: IJAIGKOA_03293

26. Glycerophosphodiester phosphodiesterase (Glycerophosphoethanolamine), EC 3.1.4.2, 3.1.4.46
   glycerophosphatidylethanolamine + H2O -> ethanolaminium(1+) + sn-glycerol 3-phosphate(2-) + hydron  (periplasm)
   Genes: IJAIGKOA_01469

27. Lysophospholipase L1 (2-acylglycerophosphotidate, n-C18:0) (periplasm), EC 3.1.1.5
   1-stearoyl-sn-glycero-3-phosphate(2-) + H2O -> sn-glycerol 3-phosphate(2-) + hydron + octadecanoate  (periplasm)
   Genes: IJAIGKOA_03293

28. Lysophospholipase L1 (2-acylglycerophosphoethanolamine, n-C14:0) (periplasm)
   1-myristoyl-sn-glycero-3-phosphoethanolamine zwitterion + H2O -> glycerophosphatidylethanolamine + hydron + tetradecanoate  (periplasm)
   Genes: IJAIGKOA_03293

29. Lysophospholipase L1 (2-acylglycerophosphoglycerol, n-C14:0) (periplasm)
   1-tetradecanoyl-sn-glycero-3-phospho-(1'-sn-glycerol)(1-) + H2O -> sn-glycero-3-phosphoglycerol(1-) + hydron + tetradecanoate  (periplasm)
   Genes: IJAIGKOA_03293

30. Lysophospholipase L2 (2-acylglycerophosphoethanolamine, n-C16:0), EC 3.1.1.5
   2-hexadecanoyl-sn-glycero-3-phosphoethanolamine zwitterion + H2O -> glycerophosphatidylethanolamine + hydron + hexadecanoate  (cytosol)
   Genes: IJAIGKOA_04349

31. 2-acyl-glycerophospho-ethanolamine acyltransferase (n-C16:0), EC 2.3.1.40
   2-hexadecanoyl-sn-glycero-3-phosphoethanolamine zwitterion + ATP(4-) + hexadecanoate -> adenosine 5'-monophosphate(2-) + 1,2-dihexadecanoyl-sn-glycero-3-phosphoethanolamine zwitterion + diphosphate(3-)  (cytosol)
   Genes: IJAIGKOA_00874

32. Phospholipase A2 (phosphatidate, n-C16:0) (periplasm), EC 3.1.1.4
   H2O + 1,2-dihexadecanoyl-sn-glycerol-3-phosphate(2-) -> 1-palmitoyl-sn-glycerol 3-phosphate(2-) + hydron + hexadecanoate  (periplasm)
   Genes: IJAIGKOA_04353

33. Lysophospholipase L1 (2-acylglycerophosphotidate, n-C16:0) (periplasm), EC 3.1.1.5
   1-palmitoyl-sn-glycerol 3-phosphate(2-) + H2O -> sn-glycerol 3-phosphate(2-) + hydron + hexadecanoate  (periplasm)
   Genes: IJAIGKOA_03293

34. Lysophospholipase L1 (2-acylglycerophosphotidate, n-C12:0) (periplasm), EC 3.1.1.5
   1-lauroyl-sn-glycerol 3-phosphate(2-) + H2O -> dodecanoate + sn-glycerol 3-phosphate(2-) + hydron  (periplasm)
   Genes: IJAIGKOA_03293

35. Lysophospholipase L1 (2-acylglycerophosphoethanolamine, n-C12:0) (periplasm)
   PE(12:0/0:0) + H2O -> dodecanoate + glycerophosphatidylethanolamine + hydron  (periplasm)
   Genes: IJAIGKOA_03293

36. Phospholipase A2 (phosphatidylethanolamine, n-C18:0) (periplasm)
   H2O + 1,2-distearoylphosphatidylethanolamine zwitterion -> 1-stearoyl-sn-glycero-3-phosphoethanolamine + hydron + octadecanoate  (periplasm)
   Genes: IJAIGKOA_04353

37. Lysophospholipase L1 (2-acylglycerophosphoethanolamine, n-C18:0) (periplasm)
   1-stearoyl-sn-glycero-3-phosphoethanolamine + H2O -> glycerophosphatidylethanolamine + hydron + octadecanoate  (periplasm)
   Genes: IJAIGKOA_03293

38. diacylglycerol kinase (n-C14:0)
   1,2 ditetradecanoylglycerol + ATP(4-) -> ADP(3-) + hydron + 1,2-dimyrsitoylphosphatidate(2-)  (cytosol)
   Genes: IJAIGKOA_04127

39. Phosphatidate phosphatase (n-C14:0)
   H2O + 1,2-dimyrsitoylphosphatidate(2-) -> 1,2 ditetradecanoylglycerol + phosphate  (cytosol)
   Genes: IJAIGKOA_02439

Genes: IJAIGKOA_00266, IJAIGKOA_01469, IJAIGKOA_04349, IJAIGKOA_04353, IJAIGKOA_00874, IJAIGKOA_03584, IJAIGKOA_02439, IJAIGKOA_04255, IJAIGKOA_04228, IJAIGKOA_03293, IJAIGKOA_04127

Subsystem: Glycerophospholipid metabolism